L-lysine biosynthesis II in Hyphomicrobium nitrativorans
Subsystem of Hyphomicrobium-nitrativorans (paromita98/RECONSTRUCTION-OF-GENOME-SCALE-METABOLIC-MODEL), a genome-scale metabolic model of Hyphomicrobium nitrativorans. It holds 7 reactions and 6 genes.

reaction | equation | compartment | EC | gene rule | PMID
rxn00337_c0: ATP:L-aspartate 4-phosphotransferase | ATP + L-Aspartate <-> ADP + 4-Phospho-L-aspartate | cytosol | 2.7.2.4 | NC_022997_1_684610_685845 | -
rxn01643_c0: L-Aspartate-4-semialdehyde:NADP+ oxidoreductase (phosphorylating) | Phosphate + NADP + L-Aspartate4-semialdehyde <-> H+ + NADPH + 4-Phospho-L-aspartate | cytosol | 1.2.1.11 | NC_022997_1_432907_433902 | -
rxn01644_c0: L-Aspartate-4-semialdehyde hydro-lyase (adding pyruvate and cyclizing) | Pyruvate + L-Aspartate4-semialdehyde -> H+ + H2O + (2S,4S)-4-Hydroxy-2,3,4,5-tetrahydrodipicolinate | cytosol | 4.3.3.7, 4.2.1.52 | NC_022997_1_3234098_3233226 | -
rxn02928_c0: 2,3,4,5-Tetrahydrodipicolinate:NAD+ oxidoreductase | H+ + NADH + (2S,4S)-4-Hydroxy-2,3,4,5-tetrahydrodipicolinate -> H2O + NAD + tetrahydrodipicolinate | cytosol | 1.17.1.8, 1.3.1.26 | NC_022997_1_429385_428750 | -
rxn02929_c0: 2,3,4,5-Tetrahydrodipicolinate:NADP+ oxidoreductase | H+ + NADPH + (2S,4S)-4-Hydroxy-2,3,4,5-tetrahydrodipicolinate -> H2O + NADP + tetrahydrodipicolinate | cytosol | 1.17.1.8, 1.3.1.26 | NC_022997_1_429385_428750 | -
rxn01974_c0: LL-2,6-Diaminoheptanedioate 2-epimerase | LL-2,6-Diaminopimelate <-> meso-2,6-Diaminopimelate | cytosol | 5.1.1.7 | NC_022997_1_439464_438631 | -
rxn00313_c0: meso-2,6-diaminoheptanedioate carboxy-lyase (L-lysine-forming) | H+ + meso-2,6-Diaminopimelate -> CO2 + L-Lysine | cytosol | 4.1.1.20 | NC_022997_1_473435_474691 | -

Genes: NC_022997_1_473435_474691, NC_022997_1_684610_685845, NC_022997_1_432907_433902, NC_022997_1_3234098_3233226, NC_022997_1_439464_438631, NC_022997_1_429385_428750